One subsystem of BY (cumbof/muODE), a genome-scale metabolic model of an organism or community that the file does not name: 27 reactions and 5 genes.

- NAD + Glycerol ⇌ H+ + NADH + D-Glyceraldehyde in the cytosol. Glycerol:NAD+ oxidoreductase (EC 1.1.1.21), encoded by CM170637_1_2905 or CM170637_1_3804 or CM170637_1_387. KEGG R01036; MetaNetX MNXR95709.
- NADP + Glycerol ⇌ H+ + NADPH + D-Glyceraldehyde in the cytosol. Glycerol:NADP+ oxidoreductase (EC 1.1.1.21), encoded by CM170637_1_2905 or CM170637_1_3192 or CM170637_1_3804 or CM170637_1_387 or CM170637_1_4480. KEGG R01041; MetaNetX MNXR95711.
- NADP + Xylitol ⇌ H+ + NADPH + Xylose in the cytosol. Xylitol:NADP+ oxidoreductase (EC 1.1.1.21), encoded by CM170637_1_2905 or CM170637_1_3192 or CM170637_1_387 or CM170637_1_4480. KEGG R01431; MetaNetX MNXR105261.
- NAD + L-Lyxitol ⇌ H+ + NADH + L-Arabinose in the cytosol. L-Arabitol:NAD+ 1-oxidoreductase (EC 1.1.1.21), encoded by CM170637_1_2905 or CM170637_1_3192 or CM170637_1_387 or CM170637_1_4480. KEGG R01758; MetaNetX MNXR107157.
- NADP + L-Lyxitol ⇌ H+ + NADPH + L-Arabinose in the cytosol. L-Arabitol:NADP+ 1-oxidoreductase (EC 1.1.1.21), encoded by CM170637_1_2905 or CM170637_1_3192 or CM170637_1_387 or CM170637_1_4480. KEGG R01759; MetaNetX MNXR107158.
- NADP + Sorbitol ⇌ H+ + D-Glucose + NADPH in the cytosol. D-Glucitol:NADP+ 1-oxidoreductase (EC 1.1.1.21), encoded by CM170637_1_2905 or CM170637_1_3192 or CM170637_1_387 or CM170637_1_4480.
- NADP + 1,2-Propanediol ⇌ H+ + NADPH + Lactaldehyde in the cytosol. Propane-1,2-diol:NAD+ 1-oxidoreductase (EC 1.1.1.21), encoded by CM170637_1_2905 or CM170637_1_3192 or CM170637_1_387 or CM170637_1_4480. KEGG R02259, R02577; MetaNetX MNXR107414.
- NAD + Lactaldehyde ⇌ H+ + NADH + 2-Oxopropanal in the cytosol. Lactaldehyde:NAD+ 1-oxidoreductase (EC 1.1.1.21), encoded by CM170637_1_2905 or CM170637_1_3192 or CM170637_1_387 or CM170637_1_4480. KEGG R02531, R10715; MetaNetX MNXR95715.
- NAD + D-Lactaldehyde ⇌ H+ + NADH + 2-Oxopropanal in the cytosol. (R)-Lactaldehyde:NAD+ oxidoreductase (EC 1.1.1.21), encoded by CM170637_1_2905 or CM170637_1_3192 or CM170637_1_387 or CM170637_1_4480. KEGG R02527; MetaNetX MNXR101008.
- H+ + NADPH + 2-Oxopropanal ⇌ NADP + Acetol in the cytosol. aldose reductase (methylglyoxal) (EC 1.1.1.21), encoded by CM170637_1_2905 or CM170637_1_3192 or CM170637_1_387 or CM170637_1_4480. KEGG R02528; MetaNetX MNXR95788.
- NAD + L-Lactaldehyde ⇌ H+ + NADH + 2-Oxopropanal in the cytosol. Lactaldehyde:NAD+ 1-oxidoreductase (EC 1.1.1.21), encoded by CM170637_1_2905 or CM170637_1_3192 or CM170637_1_387 or CM170637_1_4480.
- NAD + Alditol ⇌ H+ + NADH + Aldose in the cytosol. Alditol:NAD+ 1-oxidoreductase (EC 1.1.1.21), encoded by CM170637_1_2905 or CM170637_1_3192 or CM170637_1_387 or CM170637_1_4480. KEGG R02819; MetaNetX MNXR107749.
- NADP + Alditol ⇌ H+ + NADPH + Aldose in the cytosol. Alditol:NADP+ 1-oxidoreductase (EC 1.1.1.21), encoded by CM170637_1_2905 or CM170637_1_3192 or CM170637_1_387 or CM170637_1_4480. KEGG R02820; MetaNetX MNXR107750.
- H+ + NADH + Galactose ⇌ NAD + Dulcose in the cytosol. galactitol:NAD+ 1-oxidoreductase (EC 1.1.1.21), encoded by CM170637_1_2905 or CM170637_1_3192 or CM170637_1_387 or CM170637_1_4480. KEGG R01093; MetaNetX MNXR106821.
- H+ + NADPH + Galactose ⇌ NADP + Dulcose in the cytosol. galactitol:NADP+ 1-oxidoreductase (EC 1.1.1.21), encoded by CM170637_1_2905 or CM170637_1_3192 or CM170637_1_387 or CM170637_1_4480. KEGG R01095; MetaNetX MNXR100003.
- H+ + NADH + beta D-Galactose ⇌ NAD + Dulcose in the cytosol. galactitol:NAD+ 1-oxidoreductase (EC 1.1.1.21), encoded by CM170637_1_2905 or CM170637_1_3192 or CM170637_1_387 or CM170637_1_4480.
- H+ + NADH + alpha-D-Galactose ⇌ NAD + Dulcose in the cytosol. galactitol:NAD+ 1-oxidoreductase (EC 1.1.1.21), encoded by CM170637_1_2905 or CM170637_1_3192 or CM170637_1_387 or CM170637_1_4480.
- H+ + NADPH + beta D-Galactose ⇌ NADP + Dulcose in the cytosol. galactitol:NADP+ 1-oxidoreductase (EC 1.1.1.21), encoded by CM170637_1_2905 or CM170637_1_3192 or CM170637_1_387 or CM170637_1_4480.
- H+ + NADPH + alpha-D-Galactose ⇌ NADP + Dulcose in the cytosol. galactitol:NADP+ 1-oxidoreductase (EC 1.1.1.21), encoded by CM170637_1_2905 or CM170637_1_3192 or CM170637_1_387 or CM170637_1_4480.
- NADP + Xylitol ⇌ H+ + NADPH + alpha-D-Xylose in the cytosol. xylitol:NADP+ oxidoreductase (EC 1.1.1.21), encoded by CM170637_1_2905 or CM170637_1_3192 or CM170637_1_387 or CM170637_1_4480.
- NADP + Xylitol ⇌ H+ + NADPH + beta-D-Xylose in the cytosol. xylitol:NADP+ oxidoreductase (EC 1.1.1.21), encoded by CM170637_1_2905 or CM170637_1_3192 or CM170637_1_387 or CM170637_1_4480.
- NAD + L-Lyxitol ⇌ H+ + NADH + beta-L-Arabinose in the cytosol. L-Arabitol:NAD+ 1-oxidoreductase (EC 1.1.1.21), encoded by CM170637_1_2905 or CM170637_1_3192 or CM170637_1_387 or CM170637_1_4480.
- NADP + L-Lyxitol ⇌ H+ + NADPH + beta-L-Arabinose in the cytosol. L-Arabitol:NADP+ 1-oxidoreductase (EC 1.1.1.21), encoded by CM170637_1_2905 or CM170637_1_3192 or CM170637_1_387 or CM170637_1_4480.
- NAD + L-Lyxitol ⇌ H+ + NADH + alpha-L-Arabinose in the cytosol. L-Arabitol:NAD+ 1-oxidoreductase (EC 1.1.1.21), encoded by CM170637_1_2905 or CM170637_1_3192 or CM170637_1_387 or CM170637_1_4480.
- NADP + L-Lyxitol ⇌ H+ + NADPH + alpha-L-Arabinose in the cytosol. L-Arabitol:NADP+ 1-oxidoreductase (EC 1.1.1.21), encoded by CM170637_1_2905 or CM170637_1_3192 or CM170637_1_387 or CM170637_1_4480.
- NADP + (2S)-propane-1,2-diol ⇌ H+ + NADPH + L-Lactaldehyde in the cytosol. Propane-1,2-diol:NAD+ 1-oxidoreductase (EC 1.1.1.21), encoded by CM170637_1_2905 or CM170637_1_3192 or CM170637_1_387 or CM170637_1_4480.
- NADP + (R)-1,2-Propanediol ⇌ H+ + NADPH + D-Lactaldehyde in the cytosol. Propane-1,2-diol:NAD+ 1-oxidoreductase (EC 1.1.1.21), encoded by CM170637_1_2905 or CM170637_1_3192 or CM170637_1_387 or CM170637_1_4480.

Subsystem: methylglyoxal degradation III